akk_GCF_018847155.1 (Zhangjyfree/fast-mic-manuscript): glycolysis IV (plant cytosol)
Organism: an organism or community that the file does not name
37 reactions and 12 genes.

1. 2-phospho-D-glycerate hydro-lyase (phosphoenolpyruvate-forming), EC 4.2.1.11
   2-Phospho-D-glycerate <=> H2O + Phosphoenolpyruvate  (cytosol)
   Genes: NZ_CP072024_1_532 or NZ_CP072024_1_897

2. ATP:pyruvate 2-O-phosphotransferase, EC 2.7.1.40
   H+ + ADP + Phosphoenolpyruvate => Pyruvate + ATP  (cytosol)
   Genes: NZ_CP072024_1_1363

3. GTP:pyruvate 2-O-phosphotransferase, EC 2.7.1.40
   H+ + Phosphoenolpyruvate + GDP => Pyruvate + GTP  (cytosol)
   Genes: NZ_CP072024_1_1363

4. CTP:pyruvate 2-O-phosphotransferase, EC 2.7.1.40
   H+ + Phosphoenolpyruvate + CDP => Pyruvate + CTP  (cytosol)
   Genes: NZ_CP072024_1_1363

5. CTP:D-fructose-6-phosphate 1-phosphotransferase, EC 2.7.1.11
   CTP + D-fructose-6-phosphate => H+ + CDP + D-fructose-1,6-bisphosphate  (cytosol)
   Genes: NZ_CP072024_1_1661 or NZ_CP072024_1_277

6. D-fructose-1,6-bisphosphate D-glyceraldehyde-3-phosphate-lyase (glycerone-phosphate-forming), EC 4.1.2.13
   D-fructose-1,6-bisphosphate <=> Glycerone-phosphate + Glyceraldehyde3-phosphate  (cytosol)
   Genes: NZ_CP072024_1_1036

7. D-glyceraldehyde-3-phosphate aldose-ketose-isomerase, EC 5.3.1.1
   Glyceraldehyde3-phosphate <=> Glycerone-phosphate  (cytosol)
   Genes: NZ_CP072024_1_1227

8. Sedoheptulose 1,7-bisphosphate D-glyceraldehyde-3-phosphate-lyase, EC 4.1.2.13
   Sedoheptulose 1,7-bisphosphate <=> Glycerone-phosphate + D-Erythrose4-phosphate  (cytosol)
   Genes: NZ_CP072024_1_1036

9. D-Fructose 1-phosphate D-glyceraldehyde-3-phosphate-lyase, EC 4.1.2.13
   D-fructose-1-phosphate <=> Glycerone-phosphate + D-Glyceraldehyde  (cytosol)
   Genes: NZ_CP072024_1_1036

10. beta-D-fructose-1,6-bisphosphate D-glyceraldehyde-3-phosphate-lyase (glycerone-phosphate-forming), EC 4.1.2.13
   1,6-di-O-phosphonato-beta-D-fructofuranose <=> Glycerone-phosphate + Glyceraldehyde3-phosphate  (cytosol)
   Genes: NZ_CP072024_1_1036

11. D-glyceraldehyde 3-phosphate:NADP+ oxidoreductase, EC 1.2.1.9
   H2O + NADP + Glyceraldehyde3-phosphate => 2 H+ + NADPH + 3-Phosphoglycerate  (cytosol)

12. ATP:3-phospho-D-glycerate 1-phosphotransferase, EC 2.7.2.3
   ATP + 3-Phosphoglycerate <=> ADP + 1,3-Bisphospho-D-glycerate  (cytosol)
   Genes: NZ_CP072024_1_1592

13. D-Glyceraldehyde-3-phosphate:NAD+ oxidoreductase(phosphorylating), EC 1.2.1.12
   Phosphate + NAD + Glyceraldehyde3-phosphate <=> H+ + NADH + 1,3-Bisphospho-D-glycerate  (cytosol)
   Genes: NZ_CP072024_1_1591

14. 2-Phospho-D-glycerate 2,3-phosphomutase, EC 5.4.2.12
   2-Phospho-D-glycerate <=> 3-Phosphoglycerate  (cytosol)
   Genes: NZ_CP072024_1_1483 or NZ_CP072024_1_974

15. CTP:Sedoheptulose 7-phosphate 1-phosphotransferase, EC 2.7.1.11
   CTP + Sedoheptulose7-phosphate => H+ + CDP + Sedoheptulose 1,7-bisphosphate  (cytosol)
   Genes: NZ_CP072024_1_1661 or NZ_CP072024_1_277

16. CTP:D-Tagatose 6-phosphate 1-phosphotransferase, EC 2.7.1.11
   CTP + D-Tagatose 6-phosphate => H+ + CDP + D-Tagatose 1,6-biphosphate  (cytosol)
   Genes: NZ_CP072024_1_1661 or NZ_CP072024_1_277

17. CTP:D-fructose-6-phosphate 1-phosphotransferase, EC 2.7.1.11
   CTP + 6-O-phosphonato-beta-D-fructofuranose => H+ + CDP + 1,6-di-O-phosphonato-beta-D-fructofuranose  (cytosol)
   Genes: NZ_CP072024_1_1661 or NZ_CP072024_1_277

18. UTP:pyruvate 2-O-phosphotransferase, EC 2.7.1.40
   H+ + UDP + Phosphoenolpyruvate => Pyruvate + UTP  (cytosol)
   Genes: NZ_CP072024_1_1363

19. UTP:D-fructose-6-phosphate 1-phosphotransferase, EC 2.7.1.11
   UTP + D-fructose-6-phosphate => H+ + UDP + D-fructose-1,6-bisphosphate  (cytosol)
   Genes: NZ_CP072024_1_1661 or NZ_CP072024_1_277

20. UTP:Sedoheptulose 7-phosphate 1-phosphotransferase, EC 2.7.1.11
   UTP + Sedoheptulose7-phosphate => H+ + UDP + Sedoheptulose 1,7-bisphosphate  (cytosol)
   Genes: NZ_CP072024_1_1661 or NZ_CP072024_1_277

21. UTP:D-Tagatose 6-phosphate 1-phosphotransferase, EC 2.7.1.11
   UTP + D-Tagatose 6-phosphate => H+ + UDP + D-Tagatose 1,6-biphosphate  (cytosol)
   Genes: NZ_CP072024_1_1661 or NZ_CP072024_1_277

22. UTP:D-fructose-6-phosphate 1-phosphotransferase, EC 2.7.1.11
   UTP + 6-O-phosphonato-beta-D-fructofuranose => H+ + UDP + 1,6-di-O-phosphonato-beta-D-fructofuranose  (cytosol)
   Genes: NZ_CP072024_1_1661 or NZ_CP072024_1_277

23. ITP:pyruvate 2-O-phosphotransferase, EC 2.7.1.40
   H+ + Phosphoenolpyruvate + IDP => Pyruvate + ITP  (cytosol)
   Genes: NZ_CP072024_1_1363

24. ITP:D-fructose-6-phosphate 1-phosphotransferase, EC 2.7.1.11
   ITP + D-fructose-6-phosphate => H+ + IDP + D-fructose-1,6-bisphosphate  (cytosol)
   Genes: NZ_CP072024_1_1661 or NZ_CP072024_1_277

25. ITP:Sedoheptulose 7-phosphate 1-phosphotransferase, EC 2.7.1.11
   ITP + Sedoheptulose7-phosphate => H+ + IDP + Sedoheptulose 1,7-bisphosphate  (cytosol)
   Genes: NZ_CP072024_1_1661 or NZ_CP072024_1_277

26. ITP:D-Tagatose 6-phosphate 1-phosphotransferase, EC 2.7.1.11
   ITP + D-Tagatose 6-phosphate => H+ + IDP + D-Tagatose 1,6-biphosphate  (cytosol)
   Genes: NZ_CP072024_1_1661 or NZ_CP072024_1_277

27. ITP:D-fructose-6-phosphate 1-phosphotransferase, EC 2.7.1.11
   ITP + 6-O-phosphonato-beta-D-fructofuranose => H+ + IDP + 1,6-di-O-phosphonato-beta-D-fructofuranose  (cytosol)
   Genes: NZ_CP072024_1_1661 or NZ_CP072024_1_277

28. dATP:pyruvate 2-O-phosphotransferase, EC 2.7.1.40
   H+ + Phosphoenolpyruvate + dADP => Pyruvate + dATP  (cytosol)
   Genes: NZ_CP072024_1_1363

29. dGTP:pyruvate 2-O-phosphotransferase, EC 2.7.1.40
   H+ + Phosphoenolpyruvate + dGDP => Pyruvate + dGTP  (cytosol)
   Genes: NZ_CP072024_1_1363

30. NTP:pyruvate O2-phosphotransferase, EC 2.7.1.40
   H+ + Phosphoenolpyruvate + NDP => Pyruvate + NTP  (cytosol)
   Genes: NZ_CP072024_1_1363

31. ATP:D-fructose-6-phosphate 1-phosphotransferase, EC 2.7.1.11
   ATP + D-fructose-6-phosphate => H+ + ADP + D-fructose-1,6-bisphosphate  (cytosol)
   Genes: NZ_CP072024_1_1661 or NZ_CP072024_1_277

32. diphosphate:D-fructose-6-phosphate 1-phosphotransferase, EC 2.7.1.90
   PPi + D-fructose-6-phosphate => Phosphate + H+ + D-fructose-1,6-bisphosphate  (cytosol)
   Genes: NZ_CP072024_1_1661 or NZ_CP072024_1_1852

33. ATP:Sedoheptulose 7-phosphate 1-phosphotransferase, EC 2.7.1.11
   ATP + Sedoheptulose7-phosphate => H+ + ADP + Sedoheptulose 1,7-bisphosphate  (cytosol)
   Genes: NZ_CP072024_1_1661 or NZ_CP072024_1_277

34. ATP:D-tagatose-6-phosphate 1-phosphotransferase, EC 2.7.1.11
   ATP + D-Tagatose 6-phosphate => H+ + ADP + D-Tagatose 1,6-biphosphate  (cytosol)
   Genes: NZ_CP072024_1_1661 or NZ_CP072024_1_277

35. 3-Phospho-D-erythronate hydro-lyase, EC 4.2.1.11
   3-Phospho-D-erythronate <=> H2O + Phosphoenol-4-deoxy-3-tetrulosonate  (cytosol)
   Genes: NZ_CP072024_1_532 or NZ_CP072024_1_897

36. diphosphate:beta-D-fructose-6-phosphate 1-phosphotransferase, EC 2.7.1.90
   PPi + 6-O-phosphonato-beta-D-fructofuranose => Phosphate + H+ + 1,6-di-O-phosphonato-beta-D-fructofuranose  (cytosol)
   Genes: NZ_CP072024_1_1661 or NZ_CP072024_1_1852

37. ATP:D-fructose-6-phosphate 1-phosphotransferase, EC 2.7.1.11
   ATP + 6-O-phosphonato-beta-D-fructofuranose => H+ + ADP + 1,6-di-O-phosphonato-beta-D-fructofuranose  (cytosol)
   Genes: NZ_CP072024_1_1661 or NZ_CP072024_1_277